blankName (saracardoso/Metabolic_Models): Drug metabolism (part 4 of 4)
Organism: Homo sapiens
572 reactions and 55 genes.

reaction | equation | compartment | EC | gene rule | PMID
uptake of atorvastatin by enterocytes by MCT1 | H+ [extracellular] + atorvastatin-acid [extracellular] -> H+ [cytosol] + atorvastatin-acid [cytosol] | several | - | SLC16A1 | 10751037, 14695265, 9639576 Closed in the default model.
passive diffusion of atorvastatin into enterocytes | atorvastatin-acid [extracellular] <-> atorvastatin-acid [cytosol] | several | - | - | 21710988, 14531725
efflux of atorvastatin acid by P-gp from the enterocytes into lumen | ATP [cytosol] + H2O [cytosol] + atorvastatin-acid [cytosol] -> ADP [cytosol] + H+ [cytosol] + Pi [cytosol] + atorvastatin-acid [extracellular] | several | 3.6.3.44 | ABCB1 | 10751037, 15616150
uptake of atorvastatin by enterocytes | HCO3- [cytosol] + atorvastatin-acid [extracellular] -> HCO3- [extracellular] + atorvastatin-acid [cytosol] | several | - | SLCO2B1 | - Closed in the default model.
lactonization of atorvastatin in hepatocytes | ATP + atorvastatin-acid -> AMP + PPi + atorvastatin-lactone | cytosol | - | - | 11038166, 14531725, 11950779 Closed in the default model.
conversion of lactone to acid form of atorvastatin in hepatocytes | H2O + atorvastatin-lactone -> H+ + atorvastatin-acid | cytosol | 3.1.1.2 | PON3 | 11038166, 14531725, 11950779 Closed in the default model.
ATVACIDitr | atorvastatin-acid [cytosol] <-> atorvastatin-acid [endoplasmic reticulum] | several | - | - | -
glucuronidation of atorvastatin to atorvastatin acyl glucuronide (G2) in hepatocytes | UDP-glucuronate + atorvastatin-acid -> UDP + atorvastatin-acyl-glucuronide / G2 | endoplasmic reticulum | 2.4.1.17 | UGT2B7 or UGT1A1 or UGT1A8 or UGT1A3 or UGT1A4 | 17470524 Closed in the default model.
spontaneous conversion of glucuronide (G2) to lactone form of atorvastatin | atorvastatin-acyl-glucuronide / G2 -> glucuronate + atorvastatin-lactone | endoplasmic reticulum | - | - | 17470524 Closed in the default model.
glucuronidation of atorvastatin lactone to atorvastain lactone ether glucuronide (G3) in hepatocytes | UDP-glucuronate + atorvastatin-lactone -> H+ + UDP + atorvastatin-lactone-ether-glucuronide / G3 | endoplasmic reticulum | 2.4.1.17 | UGT2B7 or UGT1A1 or UGT1A8 or UGT1A3 or UGT1A4 | 17470524 Closed in the default model.
spontaneous conversion of atorvastain lactone ether glucuronide (G3) to atorvastatin-lactone in hepatocytes | H2O + atorvastatin-lactone-ether-glucuronide / G3 -> glucuronate + atorvastatin-lactone | endoplasmic reticulum | - | - | 17470524 Closed in the default model.
ATVLACitr | atorvastatin-lactone [cytosol] <-> atorvastatin-lactone [endoplasmic reticulum] | several | - | - | -
glucuronidation of atorvastatin to atorvastatin ether glucuronide (G1) in hepatocytes | 2 UDP-glucuronate + atorvastatin-acid -> 2 H+ + 2 UDP + atorvastatin-ether-glucuronide -G1 | endoplasmic reticulum | 2.4.1.17 | UGT1A9 or UGT1A3 or UGT1A4 | 17470524 Closed in the default model.
spontaneous conversion of atorvastatin ether glucuronide (G1) to atorvastatin-acid | 2 H2O + atorvastatin-ether-glucuronide -G1 -> 2 glucuronate + atorvastatin-acid | endoplasmic reticulum | - | - | 17470524 Closed in the default model.
passive diffusion of atorvastatin lactone into hepatocytes | atorvastatin-lactone [extracellular] <-> atorvastatin-lactone [cytosol] | several | - | - | 21710988, 14531725
efflux of atorvastatin lactone by P-gp from the enterocytes into lumen | ATP [cytosol] + H2O [cytosol] + atorvastatin-lactone [cytosol] -> ADP [cytosol] + H+ [cytosol] + Pi [cytosol] + atorvastatin-lactone [extracellular] | several | 3.6.3.44 | ABCB1 | 15616150
uptake of atorvastatin-lactone into hepatocytes | HCO3- [cytosol] + atorvastatin-lactone [extracellular] -> HCO3- [extracellular] + atorvastatin-lactone [cytosol] | several | - | SLCO1B1 or SLCO2B1 | - Closed in the default model.
excretion of carboxy-gliclazide into bile | ATP [cytosol] + H2O [cytosol] + carboxy-gliclazide [cytosol] -> ADP [cytosol] + H+ [cytosol] + Pi [cytosol] + carboxy-gliclazide [extracellular] | several | - | - | 1794262 Closed in the default model.
oxidation of methyl-hydroxy-gliclazide to carboxy-gliclazide in hepatocytes | O2 + Methyl-hydroxy-gliclazide -> H+ + H2O + carboxy-gliclazide | endoplasmic reticulum | - | - | 18204476, 1794262, 17517049, 8825191, 3984386 Closed in the default model.
CRGLZitr | carboxy-gliclazide [endoplasmic reticulum] -> carboxy-gliclazide [cytosol] | several | - | - | - Closed in the default model.
excretion of carboxy-gliclazide into hepatic vein | carboxy-gliclazide [cytosol] -> carboxy-gliclazide [extracellular] | several | - | - | 8825191 Closed in the default model.
hydroxylation of cerivastatin-M1 to M24 in hepatocytes | H+ + NADPH + O2 + cerivastatin-M1 -> H2O + NADP+ + cerivastatin-M24 | endoplasmic reticulum | 1.14.14.1, 1.14.13.- | CYP2C8 or CYP3A4 | 10976657, 12433802, 9172950, 10976657, 20739906, 9804052, 11129127 Closed in the default model.
CRVSM24itr | cerivastatin-M24 [endoplasmic reticulum] -> cerivastatin-M24 [cytosol] | several | - | - | - Closed in the default model.
efflux of cerivastatin-M24 into bile | ATP [cytosol] + H2O [cytosol] + cerivastatin-M24 [cytosol] -> ADP [cytosol] + H+ [cytosol] + Pi [cytosol] + cerivastatin-M24 [extracellular] | several | - | ABCG2 | -
exit of cerivastatin-M24 into hepatic vein | cerivastatin-M24 [cytosol] <-> cerivastatin-M24 [extracellular] | several | - | - | 10976657
exit of cerivastatin-M1 into hepatic vein | cerivastatin-M1 [cytosol] <-> cerivastatin-M1 [extracellular] | several | - | - | 10976657
demethylation of cerivastatin-M23 to M24 in hepatocytes | 2 H+ + NADPH + O2 + SAH + cerivastatin-M23 -> H2O2 + NADP+ + SAM + cerivastatin-M24 | endoplasmic reticulum | 1.14.14.1, 1.14.13.- | CYP2C8 or CYP3A4 | 10976657, 12433802, 9172950, 10976657, 20739906, 9804052, 11129127 Closed in the default model.
cerivastatin uptake by hepatocytes by active transport | ATP [cytosol] + H2O [cytosol] + cerivastatin [extracellular] -> ADP [cytosol] + H+ [cytosol] + Pi [cytosol] + cerivastatin [cytosol] | several | - | - | 10976657 Closed in the default model.
efflux of cerivastatin by P-gp or BCRP from the enterocytes into lumen | ATP [cytosol] + H2O [cytosol] + cerivastatin [cytosol] -> ADP [cytosol] + H+ [cytosol] + Pi [cytosol] + cerivastatin [extracellular] | several | 3.6.3.44 | ABCB1 or ABCG2 | 20103563
cerivastatin uptake by enterocytes | cerivastatin [extracellular] <-> cerivastatin [cytosol] | several | - | - | 10976657
CRVSitr | cerivastatin [cytosol] -> cerivastatin [endoplasmic reticulum] | several | - | - | - Closed in the default model.
demethylation of cerivastatin to M1 in hepatocytes | 2 H+ + NADPH + O2 + SAH + cerivastatin -> H2O2 + NADP+ + SAM + cerivastatin-M1 | endoplasmic reticulum | 1.14.14.1, 1.14.13.- | CYP2C8 or CYP3A4 | 12433802, 9172950, 10976657, 20739906, 9804052, 11129127 Closed in the default model.
glucuronidation of cerivastatin-M1 | UDP-glucuronate + cerivastatin-M1 -> H+ + UDP + cerivastatin-M1-glucuronide | endoplasmic reticulum | 2.4.1.17 | UGT1A1 or UGT1A3 | 9172950, 11950779, 15801541
beta-glucuronidase of cerivastatin-M1-glucuronide to M1 form | H2O + cerivastatin-M1-glucuronide -> glucuronate + cerivastatin-M1 | endoplasmic reticulum | 3.2.1.31 | GUSB | 9172950, 11950779, 15801541
spontaneous conversion of glucuronide to cerivastatin-M22 in hepatocytes | SAM + cerivastatin-M1-glucuronide -> glucuronate + H+ + SAH + cerivastatin-M22 | endoplasmic reticulum | - | - | 9172950, 11950779, 15801541 Closed in the default model.
CRVSM22itr | cerivastatin-M22 [endoplasmic reticulum] -> cerivastatin-M22 [cytosol] | several | - | - | - Closed in the default model.
de-lactonization of cerivastatin-M22 to cerivastatin-M1 in hepatocytes | H+ + H2O + SAH + cerivastatin-M22 -> SAM + cerivastatin-M1 | cytosol | - | - | 9172950, 11950779, 15801541 Closed in the default model.
efflux of cerivastatin-M1 into bile | ATP [cytosol] + H2O [cytosol] + cerivastatin-M1 [cytosol] -> ADP [cytosol] + H+ [cytosol] + Pi [cytosol] + cerivastatin-M1 [extracellular] | several | - | ABCG2 | -
hydroxylation of cerivastatin to M23 in hepatocytes | H+ + NADPH + O2 + cerivastatin -> H2O + NADP+ + cerivastatin-M23 | endoplasmic reticulum | 1.14.14.1 | CYP2C8 | 12433802, 9172950, 10976657, 20739906, 9804052, 11129127 Closed in the default model.
glucuronidation of cerivastatin-M23 | UDP-glucuronate + cerivastatin-M23 -> H+ + UDP + cerivastatin-M23-glucuronide | endoplasmic reticulum | 2.4.1.17 | UGT1A1 or UGT1A3 | 9172950, 11950779, 15801541
beta-glucuronidase of cerivastatin-M23-glucuronide to M23 form | H2O + cerivastatin-M23-glucuronide -> glucuronate + cerivastatin-M23 | endoplasmic reticulum | 3.2.1.31 | GUSB | 9172950, 11950779, 15801541
spontaneous conversion of glucuronide to cerivastatin-M31 in hepatocytes | SAM + cerivastatin-M23-glucuronide -> glucuronate + H+ + SAH + cerivastatin-M31 | endoplasmic reticulum | - | - | 9172950, 11950779, 15801541 Closed in the default model.
cerivastatin uptake by hepatocytes | HCO3- [cytosol] + cerivastatin [extracellular] -> HCO3- [extracellular] + cerivastatin [cytosol] | several | - | SLCO1B1 | - Closed in the default model.
uptake of cyclosporine by the enterocytes | cyclosporine [extracellular] <-> cyclosporine [cytosol] | several | - | - | 1540489
efflux of cyclosporine by P-gp from the enterocytes into lumen | ATP [cytosol] + H2O [cytosol] + cyclosporine [cytosol] -> ADP [cytosol] + H+ [cytosol] + Pi [cytosol] + cyclosporine [extracellular] | several | 3.6.3.44 | ABCB1 | 20103563
CSAitr | cyclosporine [cytosol] <-> cyclosporine [endoplasmic reticulum] | several | - | - | -
formation of deoxy-fluvastatin-dinor | CoA + H2O + NAD+ + fluvastatin -> acetyl-CoA + H+ + H2O2 + NADH + deoxy-fluvastatin-dinor | peroxisome | 1.3.3.6, 4.2.1.17, 1.1.1.35, 2.3.1.16 | ACAA1 or EHHADH or HSD17B4 or ACOX1 | 9804052, 8104114 Closed in the default model.
oxidation of fluvastatin to N-desisopropyl-fluvastatin in hepatocytes | 4 H+ + NADPH + O2 + 3 SAH + fluvastatin -> H2O2 + NADP+ + 3 SAM + N-desisopropyl-fluvastatin | endoplasmic reticulum | 1.14.13.- | CYP2C9 | 10064574, 11368292, 8104114, 9804052 Closed in the default model.
excretion of dehydro-gliclazide into bile | ATP [cytosol] + H2O [cytosol] + dehydro-gliclazide [cytosol] -> ADP [cytosol] + H+ [cytosol] + Pi [cytosol] + dehydro-gliclazide [extracellular] | several | - | - | 1794262 Closed in the default model.
dehydrogenation of gliclazide to dehydro-gliclazide in hepatocytes | NADP+ + Gliclazide -> H+ + NADPH + dehydro-gliclazide | cytosol | - | - | 8825191 Closed in the default model.
excretion of dehydro-gliclazide into hepatic vein | dehydro-gliclazide [cytosol] -> dehydro-gliclazide [extracellular] | several | - | - | 8825191 Closed in the default model.
formation of epoxy derivative of tacrolimus in hepatocytes | 3 H+ + O2 + 3 SAH + Tacrolimus -> 3 SAM + 31-O-Desmethyl,19-Hydroxy,37, 39-Epoxy-tacrolimus | endoplasmic reticulum | - | - | 12190331, 7536652, 17965516, 16501005 Closed in the default model.
glucuronidation of fluvastatin | UDP-glucuronate + fluvastatin -> H+ + UDP + fluvstatin-glucuronide | endoplasmic reticulum | - | - | 15801541, 11950779, 8104114 Closed in the default model.
spontaneous conversion of glucuronide to trans-lactone-fluvastatin in hepatocytes | fluvstatin-glucuronide -> glucuronate + trans-lactone-fluvastatin | endoplasmic reticulum | - | - | 15801541, 11950779, 8104114 Closed in the default model.
hydrolysis of lactone to fluvastatin in hepatocytes | H2O + trans-lactone-fluvastatin -> fluvastatin | endoplasmic reticulum | - | - | 15801541, 11950779, 8104114 Closed in the default model.
TLACFVSitr | trans-lactone-fluvastatin [endoplasmic reticulum] -> trans-lactone-fluvastatin [cytosol] | several | - | - | - Closed in the default model.
exit of trans-lactone-fluvastatin into hepatic vein for excretion in urine | trans-lactone-fluvastatin [cytosol] -> trans-lactone-fluvastatin [extracellular] | several | - | - | 8104114, 11368292 Closed in the default model.
efflux of fluvastatin into bile for excretion into faeces | ATP [cytosol] + H2O [cytosol] + fluvastatin [cytosol] -> ADP [cytosol] + H+ [cytosol] + Pi [cytosol] + fluvastatin [extracellular] | several | - | - | - Closed in the default model.
uptake of fluvastatin by enterocytes | HCO3- [cytosol] + fluvastatin [extracellular] -> HCO3- [extracellular] + fluvastatin [cytosol] | several | - | SLCO2B1 | - Closed in the default model.
efflux of fluvastatin from enterocytes into portal blood | fluvastatin [cytosol] -> fluvastatin [extracellular] | several | - | - | 11368292 Closed in the default model.
threo isomer formation of fluvastatin | fluvastatin -> threo-isomer of fluvastain | cytosol | - | - | 8104114 Closed in the default model.
exit of threo-isomer of fluvastain into hepatic vein for excretion in urine | threo-isomer of fluvastain [cytosol] -> threo-isomer of fluvastain [extracellular] | several | - | - | 8104114, 11368292 Closed in the default model.
FVSitx | fluvastatin [cytosol] -> fluvastatin [peroxisome] | several | - | - | - Closed in the default model.
FVSCOAhc | ATP + CoA + fluvastatin -> AMP + PPi + fluvastatin-CoA form | cytosol | - | - | - Closed in the default model.
FVSCOAitx | fluvastatin-CoA form [cytosol] -> fluvastatin-CoA form [peroxisome] | several | - | - | - Closed in the default model.
beta oxidation (4 cycles) & CYP oxidation of fluvastatin-CoA to des-isoproylpropionic-acid-fluvastatin-CoA in hepatocytes | 4 CoA + 2 H2O + 4 NAD+ + NADPH + 2 O2 + fluvastatin-CoA form -> 4 acetyl-CoA + 3 H+ + 2 H2O2 + 4 NADH + NADP+ + des-isoproylpropionic-acid-fluvastatin-CoA | peroxisome | 1.3.3.6, 4.2.1.17, 1.1.1.35, 2.3.1.16, 1.14.13.- | ACAA1 or EHHADH or HSD17B4 or CYP2C9 or ACOX1 | 9804052, 8104114 Closed in the default model.
PROFVSCOAitx | des-isoproylpropionic-acid-fluvastatin-CoA [peroxisome] -> des-isoproylpropionic-acid-fluvastatin-CoA [cytosol] | several | - | - | - Closed in the default model.
thioesterase/ hydrolase for release of des-isoproylpropionic-acid-fluvastatin in hepatocytes | H2O + 2 SAM + des-isoproylpropionic-acid-fluvastatin-CoA -> CoA + 2 H+ + 2 SAH + des-isoproylpropionic-acid-fluvastatin | cytosol | - | - | 9804052, 8104114 Closed in the default model.
exit of des-isoproylpropionic-acid-fluvastatin into hepatic vein | des-isoproylpropionic-acid-fluvastatin [cytosol] -> des-isoproylpropionic-acid-fluvastatin [extracellular] | several | - | - | 8104114, 11368292 Closed in the default model.
FVSitr | fluvastatin [cytosol] -> fluvastatin [endoplasmic reticulum] | several | - | - | - Closed in the default model.
excretion of gliclazide into bile | ATP [cytosol] + H2O [cytosol] + Gliclazide [cytosol] -> ADP [cytosol] + H+ [cytosol] + Pi [cytosol] + Gliclazide [extracellular] | several | - | - | 1794262 Closed in the default model.
uptake of gliclazide into enterocytes | Gliclazide [extracellular] -> Gliclazide [cytosol] | several | - | - | 18844675, 1794262 Closed in the default model.
GLZitr | Gliclazide [cytosol] -> Gliclazide [endoplasmic reticulum] | several | - | - | - Closed in the default model.
oxidation of gliclazide to methyl-hydroxy-gliclazide in hepatocytes | H+ + NADPH + O2 + Gliclazide -> H2O + NADP+ + Methyl-hydroxy-gliclazide | endoplasmic reticulum | 1.14.13.-, 1.14.14.1 | CYP2C18 or CYP2C9 or CYP2C19 | 18204476, 1794262, 17517049, 8825191, 3984386 Closed in the default model.
MHGLZitr | Methyl-hydroxy-gliclazide [endoplasmic reticulum] -> Methyl-hydroxy-gliclazide [cytosol] | several | - | - | - Closed in the default model.
excretion of Methyl-hydroxy-gliclazide into bile | ATP [cytosol] + H2O [cytosol] + Methyl-hydroxy-gliclazide [cytosol] -> ADP [cytosol] + H+ [cytosol] + Pi [cytosol] + Methyl-hydroxy-gliclazide [extracellular] | several | - | - | 1794262 Closed in the default model.
excretion of Methyl-hydroxy-gliclazide into hepatic vein | Methyl-hydroxy-gliclazide [cytosol] -> Methyl-hydroxy-gliclazide [extracellular] | several | - | - | 8825191 Closed in the default model.
oxidation of losartan to active metabolite EXP3174 (M6) in hepatocytes | O2 + Losartan -> H+ + H2O + Losartan-E3174/ losartan-M6 | endoplasmic reticulum | 1.14.13.- | CYP2C9 or CYP3A4 | 16029066, 7736913, 1352222, 8529329, 7736926, 11408373 Closed in the default model.
glucuronidation of losartan-M6 to losartan-M4 in hepatocytes | UDP-glucuronate + Losartan-E3174/ losartan-M6 -> UDP + Losartan-M4 (glucuronide derivative) | endoplasmic reticulum | - | - | 16029066, 1352222, 18378273 Closed in the default model.
LST4EXPitr | Losartan-E3174/ losartan-M6 [endoplasmic reticulum] -> Losartan-E3174/ losartan-M6 [cytosol] | several | - | - | - Closed in the default model.
uptake of Losartan-E3174 into hepatocytes | chloride [cytosol] + Losartan-E3174/ losartan-M6 [extracellular] -> chloride [extracellular] + Losartan-E3174/ losartan-M6 [cytosol] | several | - | - | 12024214 Closed in the default model.
uptake of losartan via antiport into enterocytes | chloride [cytosol] + Losartan [extracellular] <-> chloride [extracellular] + Losartan [cytosol] | several | - | - | 12024214
efflux of Torasemide-M1 into hepatic vein | chloride [extracellular] + Torasemide-M1 [cytosol] -> chloride [cytosol] + Torasemide-M1 [extracellular] | several | - | - | 9474471 Closed in the default model.
uptake of Losartan-N2-glucuronide / Losartan-M7 into hepatocytes | chloride [cytosol] + Losartan-N2-glucuronide / Losartan-M7 [extracellular] -> chloride [extracellular] + Losartan-N2-glucuronide / Losartan-M7 [cytosol] | several | - | - | 12024214 Closed in the default model.
efflux of Torasemide-M3 into hepatic vein | chloride [extracellular] + Torasemide-M3 [cytosol] -> chloride [cytosol] + Torasemide-M3 [extracellular] | several | - | - | 9474471 Closed in the default model.
efflux of Torasemide-M5 into hepatic vein | chloride [extracellular] + Torasemide-M5 [cytosol] -> chloride [cytosol] + Torasemide-M5 [extracellular] | several | - | - | 9474471 Closed in the default model.
efflux of Torasemide into hepatic vein | chloride [extracellular] + Torasemide [cytosol] -> chloride [cytosol] + Torasemide [extracellular] | several | - | - | 9474471 Closed in the default model.
uptake of torasemide into enterocytes via antiport | HCO3- [cytosol] + Torasemide [extracellular] -> HCO3- [extracellular] + Torasemide [cytosol] | several | - | - | - Closed in the default model.
TMDitr | Torasemide [cytosol] -> Torasemide [endoplasmic reticulum] | several | - | - | - Closed in the default model.
tolyl methylhydroxylation of torasemide in hepatocytes | H+ + NADPH + O2 + Torasemide -> H2O + NADP+ + Torasemide-M1 | endoplasmic reticulum | 1.14.13.- | CYP2C9 | 7891318, 9474471, 15592327, 16969365, 19442083 Closed in the default model.
oxidation of torasemide-M1 to M5 in hepatocytes | O2 + Torasemide-M1 -> H+ + H2O + Torasemide-M5 | endoplasmic reticulum | 1.14.13.- | CYP2C9 | 7891318, 9474471, 15592327, 16969365, 19442083 Closed in the default model.
TMDM1itr | Torasemide-M1 [endoplasmic reticulum] -> Torasemide-M1 [cytosol] | several | - | - | - Closed in the default model.
hydroxylation of torasemide to torasemide-M3 in hepatocytes | H+ + NADPH + O2 + Torasemide -> H2O + NADP+ + Torasemide-M3 | endoplasmic reticulum | - | - | 7891318, 9474471, 15592327, 16969365, 19442083 Closed in the default model.
uptake of torasemide into hepatocytes via OAT1 | AKG [cytosol] + Na+ [extracellular] + Torasemide [extracellular] -> AKG [extracellular] + Na+ [cytosol] + Torasemide [cytosol] | several | - | SLC22A6 | 15039295, 16934049, 15592327, 10919840 Closed in the default model.
uptake of torasemide into enterocytes via diffusion | Torasemide [extracellular] -> Torasemide [cytosol] | several | - | - | - Closed in the default model.
efflux of losartan by P-gp from the enterocytes into lumen | ATP [cytosol] + H2O [cytosol] + Losartan [cytosol] -> ADP [cytosol] + H+ [cytosol] + Pi [cytosol] + Losartan [extracellular] | several | 3.6.3.44 | ABCB1 | 20103563
uptake of losartan via diffusion into enterocytes | Losartan [extracellular] -> Losartan [cytosol] | several | - | - | 10725273, 18824524 Closed in the default model.
LSTNitr | Losartan [cytosol] -> Losartan [endoplasmic reticulum] | several | - | - | - Closed in the default model.
formation of losartan-N1-glucuronide in hepatocytes | UDP-glucuronate + Losartan -> UDP + Losartan-N1-glucuronide | endoplasmic reticulum | 2.4.1.17 | UGT1A10 | 18378273 Closed in the default model.
oxidation of losartan to Losartan-M1 in hepatocytes | H+ + NADPH + O2 + Losartan -> H2O + NADP+ + Losartan-M1 | endoplasmic reticulum | 1.14.13.- | CYP2C9 or CYP3A4 | 16029066, 1352222, 18378273 Closed in the default model.
oxidation of losartan to Losartan-M2 in hepatocytes | H+ + NADPH + O2 + Losartan -> H2O + NADP+ + Losartan-M2 | endoplasmic reticulum | 1.14.13.- | CYP2C9 or CYP3A4 | 16029066, 1352222, 18378273 Closed in the default model.
oxidation of losartan to Losartan-M5 in hepatocytes | H+ + NADPH + O2 + Losartan -> H2O + NADP+ + Losartan-M5 | endoplasmic reticulum | 1.14.13.- | CYP2C9 or CYP3A4 | 16029066, 1352222, 18378273 Closed in the default model.
glucuronidation of losartan to losartan-M7/Losartan-N2-glucuronide in hepatocytes | UDP-glucuronate + Losartan -> UDP + Losartan-N2-glucuronide / Losartan-M7 | endoplasmic reticulum | 2.4.1.17 | UGT2B7 or UGT2B17 or UGT1A9 or UGT1A1 or UGT1A8 or UGT1A10 or UGT1A3 or UGT1A7 or UGT1A4 | 16029066, 1352222, 18378273 Closed in the default model.
LSTNM7itr | Losartan-N2-glucuronide / Losartan-M7 [endoplasmic reticulum] -> Losartan-N2-glucuronide / Losartan-M7 [cytosol] | several | - | - | - Closed in the default model.
reconversion of open acid form to lactone form of lovastatin | ATP + lovastatin-hydroxyacid form -> AMP + PPi + lovastatin lactone form | cytosol | - | - | 11560866, 7905377, 11950779 Closed in the default model.
conversion of pro-durg lovastatin to active hydroxyacid form in hepatocytes | H2O + lovastatin lactone form -> H+ + lovastatin-hydroxyacid form | cytosol | 3.1.1.2 | PON3 | 9929499, 15772423, 1929403
efflux of lovastatin acid by P-gp from the enterocytes into lumen | ATP [cytosol] + H2O [cytosol] + lovastatin-hydroxyacid form [cytosol] -> ADP [cytosol] + H+ [cytosol] + Pi [cytosol] + lovastatin-hydroxyacid form [extracellular] | several | 3.6.3.44 | ABCB1 | 20103563
LVSTACIDitr | lovastatin-hydroxyacid form [cytosol] <-> lovastatin-hydroxyacid form [endoplasmic reticulum] | several | - | - | -
hydroxylation of lovastatin-hydroxyacid form to 6-beta-hydroxy-lovastatin-acid form | H+ + NADPH + O2 + lovastatin-hydroxyacid form -> H2O + NADP+ + 6'-beta-hydroxy-lovastatin-acid form | endoplasmic reticulum | 1.14.13.-, 1.14.14.1 | CYP3A5 or CYP2C8 or CYP3A4 | 15998357
hydroxylation of lovastatin-hydroxyacid form to 6-beta-hydroxy-lovastatin-acid form | H+ + NADPH + O2 + lovastatin-hydroxyacid form -> 2 H2O + NADP+ + 6'-exomethylene-lovastatin-acid form | endoplasmic reticulum | 1.14.13.-, 1.14.14.1 | CYP3A5 or CYP2C8 or CYP3A4 | 15998357
efflux of lovastatin lactone by P-gp from the enterocytes into lumen | ATP [cytosol] + H2O [cytosol] + lovastatin lactone form [cytosol] -> ADP [cytosol] + H+ [cytosol] + Pi [cytosol] + lovastatin lactone form [extracellular] | several | 3.6.3.44 | ABCB1 | 20103563
uptake of lovastatin by enterocytes | lovastatin lactone form [extracellular] <-> lovastatin lactone form [cytosol] | several | - | - | 16714062
LVSTitr | lovastatin lactone form [cytosol] <-> lovastatin lactone form [endoplasmic reticulum] | several | - | - | -
oxidation of lovastatin to 3-hydroxy-lovastatin in hepatocytes | H+ + NADPH + O2 + lovastatin lactone form -> H2O + NADP+ + 3''-hydroxy-lovastatin lactone form | endoplasmic reticulum | 1.14.13.-, 1.14.14.1 | CYP3A5 or CYP2C8 or CYP3A4 | 1929403, 15998357, 11029845
3HLVSTitr | 3''-hydroxy-lovastatin lactone form [endoplasmic reticulum] <-> 3''-hydroxy-lovastatin lactone form [cytosol] | several | - | - | -
oxidation of lovastatin to 6-beta-hydroxy-lovastatin in hepatocytes | H+ + NADPH + O2 + lovastatin lactone form -> H2O + NADP+ + 6'-beta-hydroxy-lovastatin lactone form | endoplasmic reticulum | 1.14.13.-, 1.14.14.1 | CYP3A5 or CYP2C8 or CYP3A4 | 1929403, 15998357, 11029845
oxidation of lovastatin to 6-exomethylene-lovastatin in hepatocytes | H+ + NADPH + O2 + lovastatin lactone form -> 2 H2O + NADP+ + 6'-exomethylene-lovastatin lactone form | endoplasmic reticulum | 1.14.13.-, 1.14.14.1 | CYP3A5 or CYP2C8 or CYP3A4 | 1929403, 15998357, 11029845
efflux of midazolam-glucuronide into hepatic vein | Midazolam-glucuronide [cytosol] -> Midazolam-glucuronide [extracellular] | several | - | - | 18256203, 7199324 Closed in the default model.
uptake of midazolam by enterocytes | Midazolam [extracellular] <-> Midazolam [cytosol] | several | - | - | 17498391
efflux of midazolam by P-gp from the enterocytes into lumen | ATP [cytosol] + H2O [cytosol] + Midazolam [cytosol] -> ADP [cytosol] + H+ [cytosol] + Pi [cytosol] + Midazolam [extracellular] | several | 3.6.3.44 | ABCB1 | 12751631
MDZitr | Midazolam [cytosol] <-> Midazolam [endoplasmic reticulum] | several | - | - | -
MDZGLChr | UDP-glucuronate + Midazolam -> UDP + Midazolam-glucuronide | endoplasmic reticulum | - | - | - Closed in the default model.
MDZGLCitr | Midazolam-glucuronide [endoplasmic reticulum] -> Midazolam-glucuronide [cytosol] | several | - | - | - Closed in the default model.
efflux of pitavastatin by BCRP from the enterocytes into lumen | ATP [cytosol] + H2O [cytosol] + pitavastatin [cytosol] -> ADP [cytosol] + H+ [cytosol] + Pi [cytosol] + pitavastatin [extracellular] | several | - | ABCG2 | -
efflux of pitavastatin from enterocytes into portal blood | pitavastatin [cytosol] <-> pitavastatin [extracellular] | several | - | - | 17721009, 17657716, 17086094
uptake of pitavastatin by enterocytes | HCO3- [cytosol] + pitavastatin [extracellular] -> HCO3- [extracellular] + pitavastatin [cytosol] | several | - | SLCO1A2 or SLCO2B1 | - Closed in the default model.
PTVSTitr | pitavastatin [cytosol] <-> pitavastatin [endoplasmic reticulum] | several | - | - | -
glucuronidation of pitavastatin in hepatocytes | 2 UDP-glucuronate + pitavastatin -> 2 UDP + pitavastatin-glucuronide | endoplasmic reticulum | 2.4.1.17 | UGT1A6 or UGT2B7 or UGT1A1 or UGT1A3 or UGT1A4 | 12519692, 15801541, 11950779 Closed in the default model.
spontaneous conversion of glucuronide to lactone form of pitavastatin in hepatocytes | pitavastatin-glucuronide -> 2 glucuronate + pitavastatin-lactone | endoplasmic reticulum | - | - | 12519692, 15801541, 11950779 Closed in the default model.
hydrolysis of latone to free acid form of pitavastatin in hepatocytes | 2 H2O + pitavastatin-lactone -> 2 H+ + pitavastatin | endoplasmic reticulum | 3.1.1.2 | PON3 | 12519692, 15801541, 11950779 Closed in the default model.
oxidation of pitavastatin to pitavastatin-M13 in hepatocytes | H+ + NADPH + 2 O2 + pitavastatin -> H2O2 + NADP+ + pitavastatin-M13 | endoplasmic reticulum | 1.14.13.-, 1.14.14.1 | CYP2C9 or CYP2C8 | 12519692, 10077432 Closed in the default model.
PTVSTM13itr | pitavastatin-M13 [endoplasmic reticulum] -> pitavastatin-M13 [cytosol] | several | - | - | - Closed in the default model.
PTVSTM13te | pitavastatin-M13 [cytosol] -> pitavastatin-M13 [extracellular] | several | - | - | - Closed in the default model.
oxidation of pitavastatin to pitavastatin-M3 in hepatocytes | O2 + pitavastatin -> 2 H2O + pitavastatin-M3 | endoplasmic reticulum | 1.14.13.- | CYP3A4 | 12519692, 10077432
PTVSTLACitr | pitavastatin-lactone [endoplasmic reticulum] -> pitavastatin-lactone [cytosol] | several | - | - | - Closed in the default model.
exit of pravastatin-lactone into hepatic vein | pitavastatin-lactone [cytosol] -> pitavastatin-lactone [extracellular] | several | - | - | 12519692, 22356292 Closed in the default model.
efflux of simvastatin dihydroxy acid form into bile | ATP [cytosol] + H2O [cytosol] + simvastatin dihydroxy acid form [cytosol] -> ADP [cytosol] + H+ [cytosol] + Pi [cytosol] + simvastatin dihydroxy acid form [extracellular] | several | - | ABCB1 | -
efflux of simvastatin dihydroxy acid form into hepatic vein | simvastatin dihydroxy acid form [cytosol] <-> simvastatin dihydroxy acid form [extracellular] | several | - | - | 1971563
beta-glucuronidation of simvastatin-acyl-glucuronide to simvastatin dihydroxy acid form | H2O + simvastatin-acyl-glucuronide -> glucuronate + H+ + simvastatin dihydroxy acid form | endoplasmic reticulum | 3.2.1.31 | GUSB | 11950779
glucuronidation of the open acid form of simvastatin | UDP-glucuronate + simvastatin dihydroxy acid form -> UDP + simvastatin-acyl-glucuronide | endoplasmic reticulum | 2.4.1.17 | UGT1A1 or UGT1A3 | 11950779
spontaneous conversion of glucuronide to lactone form of simvastatin | simvastatin-acyl-glucuronide -> glucuronate + simvastatin lactone form | endoplasmic reticulum | - | - | 11950779 Closed in the default model.
efflux of simvastatin by P-gp from the enterocytes into lumen | ATP [cytosol] + H2O [cytosol] + simvastatin lactone form [cytosol] -> ADP [cytosol] + H+ [cytosol] + Pi [cytosol] + simvastatin lactone form [extracellular] | several | 3.6.3.44 | ABCB1 | 15616150
uptake of simvastatin by enterocytes | simvastatin lactone form [extracellular] <-> simvastatin lactone form [cytosol] | several | - | - | 16714062
conversion of simvastatin pro-drug to active form | H2O + simvastatin lactone form -> H+ + simvastatin dihydroxy acid form | cytosol | 3.1.1.2 | PON3 | 1976071, 9321523, 1971563, 11950779 Closed in the default model.
conversion of open acid form to lactone form of simvastatin | ATP + simvastatin dihydroxy acid form -> AMP + PPi + simvastatin lactone form | cytosol | - | - | 11950779 Closed in the default model.
SMVitr | simvastatin lactone form [cytosol] -> simvastatin lactone form [endoplasmic reticulum] | several | - | - | - Closed in the default model.
SMVACIDitr | simvastatin dihydroxy acid form [cytosol] -> simvastatin dihydroxy acid form [endoplasmic reticulum] | several | - | - | - Closed in the default model.
uptake of simvastatin by hepatocytes | HCO3- [cytosol] + simvastatin lactone form [extracellular] -> HCO3- [extracellular] + simvastatin lactone form [cytosol] | several | - | SLCO1B1 | 21245207, 19785645, 21942630 Closed in the default model.
uptake of tacrolimus by enterocytes | Tacrolimus [extracellular] <-> Tacrolimus [cytosol] | several | - | - | 12676880
efflux of tacrolimus into intestinal lumen by P-gp | ATP [cytosol] + H2O [cytosol] + Tacrolimus [cytosol] -> ADP [cytosol] + H+ [cytosol] + Pi [cytosol] + Tacrolimus [extracellular] | several | - | ABCB1 | -
TACRitr | Tacrolimus [cytosol] <-> Tacrolimus [endoplasmic reticulum] | several | - | - | -